Valine, leucine and isoleucine degradation in an organism or community that the file does not name
Subsystem of AAA027J17_SEED_model (joshamilton/Hamilton_acI_2017), a genome-scale metabolic model of an organism or community that the file does not name. It holds 10 reactions and 5 genes.
The model file names no subsystems; reactions are grouped by the subsystem or pathway that their identifiers have in BiGG, VMH, KEGG or MetaCyc, so a group may be only a fragment of its pathway.

1. (S)-3-Hydroxyisobutyryl-CoA hydro-lyase, EC 4.2.1.17
   Methacrylyl-CoA + H2O ⇌ (S)-3-Hydroxyisobutyryl-CoA  (cytosol_0)
   Genes: AAA027J17_CDS_1952 or AAA027J17_CDS_1232

2. (2S,3S)-3-hydroxy-2-methylbutanoyl-CoA:NAD+ oxidoreductase, EC 1.1.1.35
   2-methyl-3-hydroxy-butyryl-CoA + NAD ⇌ H+ + 2-Methylacetoacetyl-CoA + NADH  (cytosol_0)
   Genes: unknown gene and AAA027J17_CDS_1952

3. Propanoyl-CoA:acetyl-CoA C-acyltransferase, EC 2.3.1.16
   Propionyl-CoA + Acetyl-CoA ⇌ 2-Methylacetoacetyl-CoA + CoA  (cytosol_0)
   Genes: AAA027J17_CDS_1951

4. L-Leucine:2-oxoglutarate aminotransferase, EC 2.6.1.6
   2-Oxoglutarate + L-Leucine ⇌ 4MOP + L-Glutamate  (cytosol_0)
   Genes: AAA027J17_CDS_1620

5. L-Isoleucine:2-oxoglutarate aminotransferase, EC 2.6.1.42
   2-Oxoglutarate + L-Isoleucine ⇌ 3MOP + L-Glutamate  (cytosol_0)
   Genes: AAA027J17_CDS_1620

6. L-Valine:2-oxoglutarate aminotransferase, EC 2.6.1.6
   2-Oxoglutarate + L-Valine ⇌ 3-Methyl-2-oxobutanoate + L-Glutamate  (cytosol_0)
   Genes: AAA027J17_CDS_1620

7. 3-methylbutanoyl-CoA:enzyme N6-(dihydrolipoyl)lysine, EC 2.3.1.168
   Isovaleryl-CoA + Dihydrolipoamide ⇌ S-(3-Methylbutanoyl)-dihydrolipoamide-E + CoA  (cytosol_0)
   Genes: AAA027J17_CDS_1216

8. (S)-2-methylbutanoyl-CoA:enzyme N6-(dihydrolipoyl)lysine, EC 2.3.1.168
   Dihydrolipoamide + 2-Methylbutyryl-CoA ⇌ CoA + S-(2-Methylbutanoyl)-dihydrolipoamide-E  (cytosol_0)
   Genes: AAA027J17_CDS_1216

9. (2S,3S)-3-Hydroxy-2-methylbutanoyl-CoA hydro-liase, EC 4.2.1.17
   2-methyl-3-hydroxy-butyryl-CoA ⇌ H2O + Tiglyl-CoA  (cytosol_0)
   Genes: AAA027J17_CDS_1952 or AAA027J17_CDS_1232

10. 2-methylpropanoyl-CoA:enzyme N6-(dihydrolipoyl)lysine, EC 2.3.1.168
   Dihydrolipoamide + Isobutyryl-CoA ⇌ CoA + S-(2-Methylpropionyl)-dihydrolipoamide  (cytosol_0)
   Genes: AAA027J17_CDS_1216